Pathway: Biosynthesis of nucleotide sugars - Candidatus Endoriftia persephonae
KEGG pathway eps01250
Organism: Candidatus Endoriftia persephonae (Prokaryotes > Bacteria > other Gammaproteobacteria > Endoriftia)
The steps and any description are KEGG's general ones. This genome's genes are matched to them by orthology.
Only part of this genome's gene assignments is listed here.
Class: Pathway map

## UDP-MurNAc biosynthesis, Fru-6P => UDP-MurNAc (module M00995, complete in this genome)
1) D-Fructose 6-phosphate => D-Glucosamine 6-phosphate. L-Glutamine + D-Fructose 6-phosphate <=> L-Glutamate + D-Glucosamine 6-phosphate (R00768, EC 2.6.1.16). Catalysed by glutamine---fructose-6-phosphate transaminase (isomerizing): glmS (L0Y14_16220).
2) D-Glucosamine 6-phosphate => alpha-D-Glucosamine 1-phosphate. alpha-D-Glucosamine 1-phosphate <=> D-Glucosamine 6-phosphate (R02060, EC 5.4.2.10). Catalysed by phosphoglucosamine mutase: glmM (L0Y14_04980).
3) alpha-D-Glucosamine 1-phosphate => N-Acetyl-alpha-D-glucosamine 1-phosphate. Acetyl-CoA + alpha-D-Glucosamine 1-phosphate <=> CoA + N-Acetyl-alpha-D-glucosamine 1-phosphate (R05332, EC 2.3.1.157). Catalysed by bifunctional UDP-N-acetylglucosamine pyrophosphorylase / glucosamine-1-phosphate N-acetyltransferase: glmU (L0Y14_16225).
4) N-Acetyl-alpha-D-glucosamine 1-phosphate => UDP-N-acetyl-alpha-D-glucosamine. UTP + N-Acetyl-alpha-D-glucosamine 1-phosphate <=> Diphosphate + UDP-N-acetyl-alpha-D-glucosamine (R00416, EC 2.7.7.23). Catalysed by bifunctional UDP-N-acetylglucosamine pyrophosphorylase / glucosamine-1-phosphate N-acetyltransferase: glmU.
5) UDP-N-acetyl-alpha-D-glucosamine => UDP-N-acetyl-3-(1-carboxyvinyl)-D-glucosamine. Phosphoenolpyruvate + UDP-N-acetyl-alpha-D-glucosamine <=> UDP-N-acetyl-3-(1-carboxyvinyl)-D-glucosamine + Orthophosphate (R00660, EC 2.5.1.7). Catalysed by UDP-N-acetylglucosamine 1-carboxyvinyltransferase: murA (L0Y14_01230).
6) UDP-N-acetyl-3-(1-carboxyvinyl)-D-glucosamine => UDP-N-acetylmuramate. UDP-N-acetylmuramate + NAD+ <=> UDP-N-acetyl-3-(1-carboxyvinyl)-D-glucosamine + NADH + H+ (R03191, EC 1.3.1.98). Catalysed by UDP-N-acetylmuramate dehydrogenase: murB (L0Y14_04245). Alternatively: UDP-N-acetylmuramate + NADP+ <=> UDP-N-acetyl-3-(1-carboxyvinyl)-D-glucosamine + NADPH + H+ (R03192, EC 1.3.1.98). Catalysed by UDP-N-acetylmuramate dehydrogenase: murB.

## CMP-KDO biosynthesis, ribulose-5P => CMP-KDO (module M00063, complete in this genome)
1) D-Ribulose 5-phosphate => D-Arabinose 5-phosphate. D-Arabinose 5-phosphate <=> D-Ribulose 5-phosphate (R01530, EC 5.3.1.13). Catalysed by arabinose-5-phosphate isomerase: L0Y14_15475.
2) D-Arabinose 5-phosphate => 3-Deoxy-D-manno-octulosonate 8-phosphate. 3-Deoxy-D-manno-octulosonate 8-phosphate + Orthophosphate <=> Phosphoenolpyruvate + D-Arabinose 5-phosphate + H2O (R03254, EC 2.5.1.55). Catalysed by 2-dehydro-3-deoxyphosphooctonate aldolase (KDO 8-P synthase): kdsA (L0Y14_04615).
3) 3-Deoxy-D-manno-octulosonate 8-phosphate => 3-Deoxy-D-manno-octulosonate. 3-Deoxy-D-manno-octulosonate 8-phosphate + H2O <=> 3-Deoxy-D-manno-octulosonate + Orthophosphate (R03350, EC 3.1.3.45). Catalysed by 3-deoxy-D-manno-octulosonate 8-phosphate phosphatase (KDO 8-P phosphatase): kdsC (L0Y14_15480).
4) 3-Deoxy-D-manno-octulosonate => CMP-3-deoxy-D-manno-octulosonate. CTP + 3-Deoxy-D-manno-octulosonate <=> Diphosphate + CMP-3-deoxy-D-manno-octulosonate (R03351, EC 2.7.7.38). Catalysed by 3-deoxy-manno-octulosonate cytidylyltransferase (CMP-KDO synthetase): kdsB (L0Y14_06995).

## dTDP-L-Rha biosynthesis, Glc-1P => dTDP-L-Rha (module M00793, complete in this genome)
1) D-Glucose 1-phosphate => dTDP-glucose. dTTP + D-Glucose 1-phosphate <=> Diphosphate + dTDP-glucose (R02328, EC 2.7.7.24). Catalysed by glucose-1-phosphate thymidylyltransferase: rfbA (L0Y14_06025).
2) dTDP-glucose => dTDP-4-oxo-6-deoxy-D-glucose. dTDP-glucose <=> dTDP-4-oxo-6-deoxy-D-glucose + H2O (R06513, EC 4.2.1.46). Catalysed by dTDP-glucose 4,6-dehydratase: rfbB (L0Y14_06020).
3) dTDP-4-oxo-6-deoxy-D-glucose <=> dTDP-4-dehydro-beta-L-rhamnose (R06514, EC 5.1.3.13). Catalysed by dTDP-4-dehydrorhamnose 3,5-epimerase: rfbC (L0Y14_06030).
4) dTDP-4-dehydro-beta-L-rhamnose => dTDP-L-rhamnose. dTDP-L-rhamnose + NADP+ <=> dTDP-4-dehydro-beta-L-rhamnose + NADPH + H+ (R02777, EC 1.1.1.133). Catalysed by dTDP-4-dehydrorhamnose reductase: rfbD (L0Y14_06035).

## UDP-Glc biosynthesis, Glc => UDP-Glc (module M00549, complete in this genome)
1) alpha-D-Glucose => alpha-D-Glucose 6-phosphate. ATP + alpha-D-Glucose <=> ADP + alpha-D-Glucose 6-phosphate (R01786, EC 2.7.1.2). Catalysed by glucokinase: glk (L0Y14_16195).
2) alpha-D-Glucose 6-phosphate => D-Glucose 1-phosphate. D-Glucose 1-phosphate <=> alpha-D-Glucose 6-phosphate (R00959, EC 5.4.2.2). Catalysed by phosphoglucomutase: L0Y14_12605.
3) D-Glucose 1-phosphate => UDP-glucose. UTP + D-Glucose 1-phosphate <=> Diphosphate + UDP-glucose (R00289, EC 2.7.7.9). Catalysed by UTP--glucose-1-phosphate uridylyltransferase: galU (L0Y14_11185).

## UDP-GlcA/GalA biosynthesis, UDP-Glc => UDP-GlcA => UDP-GalA (module M00999, complete in this genome)
1) UDP-glucose => UDP-glucuronate. UDP-glucose + H2O + 2 NAD+ <=> UDP-glucuronate + 2 NADH + 2 H+ (R00286, EC 1.1.1.22). Catalysed by UDPglucose 6-dehydrogenase: L0Y14_14955.
2) UDP-glucuronate <=> UDP-D-galacturonate (R01385, EC 5.1.3.6). Catalysed by UDP-glucuronate 4-epimerase: L0Y14_10845.

## ADP-LDmanHep biosynthesis, sedoheptulose-7P => ADP-LDmanHep (module M00064, partly present)
1) Sedoheptulose 7-phosphate => D-glycero-beta-D-manno-Heptose 7-phosphate. Reaction R05645.
2) D-glycero-beta-D-manno-Heptose 7-phosphate => D-glycero-beta-D-manno-Heptose 1,7-bisphosphate. ATP + D-glycero-beta-D-manno-Heptose 7-phosphate <=> ADP + D-glycero-beta-D-manno-Heptose 1,7-bisphosphate (R05646, EC 2.7.1.167). Catalysed by D-beta-D-heptose 7-phosphate kinase / D-beta-D-heptose 1-phosphate adenosyltransferase: hldE (L0Y14_01590).
3) D-glycero-beta-D-manno-Heptose 1,7-bisphosphate => D-glycero-beta-D-manno-Heptose 1-phosphate. D-glycero-beta-D-manno-Heptose 1,7-bisphosphate + H2O <=> D-glycero-beta-D-manno-Heptose 1-phosphate + Orthophosphate (R05647, EC 3.1.3.82). Catalysed by D-glycero-D-manno-heptose 1,7-bisphosphate phosphatase: gmhB (L0Y14_00035).
4) D-glycero-beta-D-manno-Heptose 1-phosphate => ADP-D-glycero-beta-D-manno-heptose. ATP + D-glycero-beta-D-manno-Heptose 1-phosphate <=> Diphosphate + ADP-D-glycero-beta-D-manno-heptose (R05644, EC 2.7.7.70). Catalysed by D-beta-D-heptose 7-phosphate kinase / D-beta-D-heptose 1-phosphate adenosyltransferase: hldE.
5) ADP-D-glycero-beta-D-manno-heptose => ADP-L-glycero-beta-D-manno-heptose. Reaction R05176.

## UDP-GalNAcA biosynthesis, UDP-GlcNAc => UDP-GalNAcA (module M01036, partly present)
1) UDP-N-acetyl-alpha-D-glucosamine => UDP-N-acetyl-2-amino-2-deoxy-D-glucuronate. UDP-N-acetyl-alpha-D-glucosamine + 2 NAD+ + H2O <=> UDP-N-acetyl-2-amino-2-deoxy-D-glucuronate + 2 NADH + 2 H+ (R00421, EC 1.1.1.136). Catalysed by UDP-N-acetyl-D-glucosamine/UDP-N-acetyl-D-galactosamine dehydrogenase: tviB (L0Y14_10840).
2) UDP-N-acetyl-2-amino-2-deoxy-D-glucuronate <=> UDP-N-acetyl-D-galactosaminuronic acid. Reaction R08706.
3) From the substrate of step 1: UDP-N-acetyl-alpha-D-glucosamine <=> UDP-N-acetyl-D-galactosamine. Reaction R00418.
4) UDP-N-acetyl-D-galactosamine => UDP-N-acetyl-D-galactosaminuronic acid. UDP-N-acetyl-D-galactosamine + 2 NAD+ + H2O <=> UDP-N-acetyl-D-galactosaminuronic acid + 2 NADH + 2 H+ (R06894, EC 1.1.1.-). Catalysed by UDP-N-acetyl-D-glucosamine/UDP-N-acetyl-D-galactosamine dehydrogenase: tviB.

## Further reactions
* UDP-N-acetyl-alpha-D-glucosamine => UDP-2-acetamido-2,6-dideoxy-beta-L-arabino-hexos-4-ulose. UDP-N-acetyl-alpha-D-glucosamine <=> UDP-2-acetamido-2,6-dideoxy-beta-L-arabino-hexos-4-ulose + H2O (R09697, EC 4.2.1.115). Catalysed by UDP-N-acetylglucosamine 4,6-dehydratase: pseB (L0Y14_02425).
* UDP-2-acetamido-2-deoxy-alpha-D-ribo-hex-3-uluronate => UDP-2-acetamido-3-amino-2,3-dideoxy-alpha-D-glucuronate. UDP-2-acetamido-2-deoxy-alpha-D-ribo-hex-3-uluronate + L-Glutamate <=> UDP-2-acetamido-3-amino-2,3-dideoxy-alpha-D-glucuronate + 2-Oxoglutarate (R10141, EC 2.6.1.98). Catalysed by UDP-2-acetamido-2-deoxy-ribo-hexuluronate aminotransferase: L0Y14_00280.
* D-glycero-alpha-D-manno-Heptose 1,7-bisphosphate => D-glycero-alpha-D-manno-Heptose 1-phosphate. D-glycero-alpha-D-manno-Heptose 1,7-bisphosphate + H2O <=> D-glycero-alpha-D-manno-Heptose 1-phosphate + Orthophosphate (R09771, EC 3.1.3.83). Catalysed by D-glycero-D-manno-heptose 1,7-bisphosphate phosphatase: gmhB.
* UDP-N-acetyl-alpha-D-glucosamine <=> UDP-N-acetyl-D-mannosamine (R00420, EC 5.1.3.14). Catalysed by UDP-N-acetylglucosamine 2-epimerase (non-hydrolysing): wecB (L0Y14_09795).
* UDP-glucose <=> UDP-alpha-D-galactose (R00291, EC 5.1.3.2). Catalysed by UDP-glucose 4-epimerase: galE (L0Y14_11495).
* D-Glucose 1-phosphate => ADP-glucose. ATP + D-Glucose 1-phosphate <=> Diphosphate + ADP-glucose (R00948, EC 2.7.7.27). Catalysed by glucose-1-phosphate adenylyltransferase: glgC (L0Y14_11135).
* alpha-D-Glucose 6-phosphate <=> D-Fructose 6-phosphate (R13199, EC 5.3.1.9). Catalysed by glucose-6-phosphate isomerase: pgi (L0Y14_11145).

## Modules complete in this genome
* CMP-KDO biosynthesis, ribulose-5P => CMP-KDO (M00063)
* UDP-Glc biosynthesis, Glc => UDP-Glc (M00549)
* dTDP-L-Rha biosynthesis, Glc-1P => dTDP-L-Rha (M00793)
* UDP-GlcNAc biosynthesis, prokaryotes, Fru-6P => UDP-GlcNAc (M00909)
* UDP-MurNAc biosynthesis, Fru-6P => UDP-MurNAc (M00995)
* UDP-GlcA/GalA biosynthesis, UDP-Glc => UDP-GlcA => UDP-GalA (M00999)
